One subsystem of 428 (emmaatlls/git_repository_emma), a genome-scale metabolic model of an organism or community that the file does not name: 6 reactions and 4 genes.
The model file names no subsystems; reactions are grouped by the subsystem or pathway that their identifiers have in BiGG, VMH, KEGG or MetaCyc, so a group may be only a fragment of its pathway.

1. Nicotinic acid 6 Hydroxylase
   Nicotinate + 0.5 O2 -> 6-Hydroxynicotinate  (cytosol)
   Genes: IHNGAE_00663 and IHNGAE_00664

2. 6 hydroxynicotinic acid monooxygenase, EC 1.14.13.114
   6-Hydroxynicotinate + 2 H+ + NADH + O2 -> CO2 + 2,5-Dihydroxypyridine + H2O + NAD+  (cytosol)
   Genes: IHNGAE_01733

3. 2 5 dihydroxypyridine dioxygenase, EC 1.13.11.9
   2,5-Dihydroxypyridine + O2 -> H+ + N-Formyl maleamic acid  (cytosol)

4. N Formyl maleate deformylase, EC 3.5.1.106
   H2O + N-Formyl maleamic acid -> Formate + H+ + Maleamate  (cytosol)

5. Pyrazinamidase, EC 3.5.1.107
   H2O + Maleamate -> Maleate + Ammonium  (cytosol)
   Genes: IHNGAE_01005

6. Maleate cis trans isomerase, EC 5.2.1.1
   Maleate <-> Fumarate  (cytosol)

Subsystem: Aromatic Compounds Degradation, Nicotinic acid pathway